L-lysine degradation IV in Pseudomonas putida KT2440
Subsystem of Generated from BioCyc Pathway/Genome Database (SystemsBioinformatics/pub-data), a genome-scale metabolic model of Pseudomonas putida KT2440. It holds 4 reactions and 3 genes.

- L-lysine + oxygen -> 5-aminopentanamide + H2O + CO2 in the CCO-CYTOSOL. L-Lysine:oxygen 2-oxidoreductase (decarboxylating) (EC 1.13.12.2), encoded by PP_0383. BIOCYC: LYSINE-2-MONOOXYGENASE-RXN
- 5-aminopentanamide + H2O -> 5-aminopentanoate + ammonium in the CCO-CYTOSOL. 5-AMINOPENTANAMIDASE-RXN (EC 3.5.1.30), encoded by PP_0382. BIOCYC: 5-AMINOPENTANAMIDASE-RXN
- 5-aminopentanoate + 2-oxoglutarate <-> glutarate semialdehyde + L-glutamate in the CCO-CYTOSOL. 5-Aminopentanoate:2-oxoglutarate aminotransferase (EC 2.6.1.48), encoded by PP_0214. BIOCYC: VAGL-RXN
- glutarate semialdehyde + H2O + NADP+ -> glutarate + NADPH + 2 H+ in the CCO-CYTOSOL. RXN-8182 (EC 1.2.1.-), no gene assigned. BIOCYC: RXN-8182

Genes: PP_0214, PP_0383, PP_0382